Bradyrhizobium japonicum_GCF_001887695.1 (jmcamza/biotech-strains-gems): Lysine metabolism
Organism: Bradyrhizobium japonicum
16 reactions and 8 genes.
The model file names no subsystems; reactions are grouped by the subsystem or pathway that their identifiers have in BiGG, VMH, KEGG or MetaCyc, so a group may be only a fragment of its pathway.

1. Lysine oxygenase (LYSMO), EC 1.13.12.2
   L-Lysine + O2 -> CO2 + H+ + H2O + 5-Aminopentanamide  (cytosol)

2. APENTAMAH, EC 3.5.1.30
   H2O + 5-Aminopentanamide -> 5-Aminopentanoate + Ammonia  (cytosol)

3. 5-aminopentanoate:2-oxoglutarate aminotransferase (APTNAT), EC 2.6.1.48
   2-Oxoglutarate + 5-Aminopentanoate <-> L-Glutamate + 5-Oxopentanoate  (cytosol)

4. 2 aminoadipate transaminase (AATA), EC 2.6.1.39
   L-Glutamate + 2 Oxoadipate <-> 2-Oxoglutarate + L 2 Aminoadipate  (cytosol)

5. D Lysine2 oxoglutarate aminotransferase (DLYSOXGAT)
   2-Oxoglutarate + D-Lysine <-> D-Glutamate + 6-Amino-2-oxohexanoate  (cytosol)

6. PPD2CSPp spontaneous cyclization reaction (AOXHEXCYCL)
   6-Amino-2-oxohexanoate <-> H2O + Delta1-Piperideine-2-carboxylate  (cytosol)

7. L PipecolateNADP 2 oxidoreductase (1PPDCRc), EC 1.5.1.21
   H+ + NADPH + Delta1-Piperideine-2-carboxylate -> NADP+ + L-Pipecolate  (cytosol)

8. L Pipecolateoxygen 1 6 oxidoreductase (LPCOXc), EC 1.5.3.7
   O2 + L-Pipecolate -> H+ + Hydrogen peroxide + 2,3,4,5-Tetrahydropyridine-2-carboxylate  (cytosol)
   Genes: WP_071916404.1

9. AAPSAS (AADSACYCL), EC 1.2.1.31, 1.4.1.18
   H+ + H2O + 2,3,4,5-Tetrahydropyridine-2-carboxylate <-> L 2 Aminoadipate 6 semialdehyde  (cytosol)

10. L-aminoadipate-semialdehyde dehydrogenase (NADH) (AASAD3), EC 1.2.1.31
   H2O + NAD+ + L 2 Aminoadipate 6 semialdehyde -> 2 H+ + NADH + L 2 Aminoadipate  (cytosol)

11. Glutarate-semialdehyde:NAD+ oxidoreductase (OXPTNDH), EC 1.2.1.20
   H2O + NAD+ + 5-Oxopentanoate -> 2 H+ + NADH + Glutarate  (cytosol)
   Genes: WP_071908943.1 or WP_071910942.1 or WP_071917241.1

12. Glutaryl-CoA synthetase (GLCOAS), EC 6.2.1.6
   ATP + CoA + Glutarate -> ADP + Phosphate + Glutaryl-CoA  (cytosol)
   Genes: WP_025575976.1

13. Glutaryl-CoA dehydrogenase (citosol) (GLUTCOADHc), EC 1.3.99.7
   FAD + H+ + Glutaryl-CoA -> Crotonoyl-CoA + CO2 + FADH2  (cytosol)
   Genes: WP_028148218.1

14. Lysine racemase (LYSRC), EC 5.1.1.9
   L-Lysine <-> D-Lysine  (cytosol)

15. 2 Oxoadipatelipoamde 2 oxidoreductase decarboxylating and acceptor succinylating (OXOADLR), EC 1.2.4.2
   H+ + 2 Oxoadipate + Lipoamide -> CO2 + S-Glutaryldihydrolipoamide  (cytosol)
   Genes: WP_071908644.1

16. Glutaryl CoAdihydrolipoamide S succinyltransferase (GLCOASYNT), EC 2.3.1.61
   CoA + S-Glutaryldihydrolipoamide -> Dihydrolipoamide + Glutaryl-CoA  (cytosol)
   Genes: WP_071908645.1

Genes: WP_025575976.1, WP_071908645.1, WP_028148218.1, WP_071916404.1, WP_071908644.1, WP_071908943.1, WP_071910942.1, WP_071917241.1